Squalene and cholesterol synthesis in Escherichia coli EC1736
Subsystem of AGORA2 Escherichia coli EC1736, a genome-scale metabolic model of Escherichia coli EC1736, version 2.01. It holds 4 reactions and 7 genes.

reaction | equation | compartment | EC | gene rule | PMID
DPMVDc: Diphosphomevalonate Decarboxylase, Cytosol | (R)-5-Diphosphomevalonate + ATP => ADP + CO2 + Isopentenyl diphosphate + phosphate | cytosol | - | WP_000137640.1 | -
IPDDI: Isopentenyl-Diphosphate D-Isomerase | Isopentenyl diphosphate <=> Dimethylallyl diphosphate | cytosol | 5.3.3.2 | WP_001192814.1 or ECEC1736_RS08090 | -
FDPDPL: (2E,6E)-farnesyl-diphosphate diphosphate-lyase(alpha-farnesene-forming) | Farnesyl diphosphate <=> alpha-Farnesene + Diphosphate | cytosol | - | WP_001297933.1 or ECEC1736_RS10980 | -
MEVK1c: Mevalonate Kinase (ATP) Cytosol | ATP + (R)-mevalonate => (R)-5-phosphonatomevalonate(3-) + ADP + H+ | cytosol | - | ECEC1736_RS10515 or WP_001219315.1 | -